Methylglyoxal Metabolism in an organism or community that the file does not name
Subsystem of iEC042_1314 (pascalaldo/bigg_models_data), a genome-scale metabolic model of an organism or community that the file does not name. It holds 9 reactions and 8 genes.
The model file names no subsystems; reactions are grouped by the subsystem or pathway that their identifiers have in BiGG, VMH, KEGG or MetaCyc, so a group may be only a fragment of its pathway.

- Aminoacetone + H2O + O2 => Hydrogen peroxide + Methylglyoxal + Ammonium in the cytosol. Aminoacetone:oxygen oxidoreductase(deaminating)(flavin-containing) (EC 1.4.3.21, 1.4.3.4, 1.4.3.6), no gene assigned.
- H+ + Methylglyoxal + NADPH => Acetol + NADP+ in the cytosol. aldose reductase (methylglyoxal) (EC 1.1.1, 1.1.1.-), encoded by EC042_3301 or EC042_0200 or EC042_1947 or EC042_3292.
- H2O + Methylglyoxal => H+ + D-Lactate in the cytosol. glyoxalase III (EC 4.2.1.130), no gene assigned.
- H+ + Methylglyoxal + NADH => D-Lactaldehyde + NAD+ in the cytosol. D-Lactaldehyde:NAD+ 1-oxidoreductase (EC 1.1.1.78, 1.1.1.79), encoded by EC042_4321.
- H+ + D-Lactaldehyde + NADH <=> (R)-Propane-1,2-diol + NAD+ in the cytosol. lacaldehyde reductase (R-propane-1,2-diol forming) (EC 1.1.1.77), no gene assigned.
- H+ + Methylglyoxal + NADPH => L-Lactaldehyde + NADP+ in the cytosol. L-Lactaldehyde:NADP+ 1-oxidoreductase (EC 1.1.1.283, 1.2.1.49), no gene assigned.
- Reduced glutathione + Methylglyoxal => (R)-S-Lactoylglutathione in the cytosol. lactoylglutathione lyase (EC 4.4.1.5), encoded by EC042_1820.
- H2O + (R)-S-Lactoylglutathione => Reduced glutathione + H+ + D-Lactate in the cytosol. hydroxyacylglutathione hydrolase (EC 3.1.2.6), encoded by EC042_0205.
- Dihydroxyacetone phosphate => Methylglyoxal + Phosphate in the cytosol. methylglyoxal synthase (EC 4.2.3.3), encoded by EC042_1049.